AGORA2 Helicobacter pylori A45: Bile acid metabolism
Organism: Helicobacter pylori A45
3 reactions and 1 gene.
Reactions are grouped by the subsystem they have in other AGORA2 strains.

reaction | equation | compartment | EC | gene rule | PMID
DHOCEHL: 7alpha,12alpha-dihydroxy-3-oxochol-4-enoate hydro-lyase | 7alpha,12alpha-Dihydroxy-3-oxochol-4-enoate ⇌ H2O + 12alpha-Hydroxy-3-oxochola-4,6-dienoate | cytoplasm | - | WP_001916755.1 | -
GDCABSHepp: Glycodeoxycholate hydrolysis by bile salt hydrolase (EC 3.5.1.24), periplasmatic | Glycodeoxycholic Acid + H2O → deoxycholic acid + Glycine + H+ | periplasm | - | - | -
TDCABSHepp: Taurodeoxycholate hydrolysis by bile salt hydrolase (EC 3.5.1.24), periplasmatic | H2O + Taurodeoxycholic acid → deoxycholic acid + Taurine | periplasm | - | - | -